One subsystem of KBase model GCF_000020005.1, a genome-scale metabolic model of Natranaerobius thermophilus JW/NM-WN-LF: 47 reactions and 31 genes.
The model file names no subsystems; reactions are grouped by the subsystem or pathway that their identifiers have in BiGG, VMH, KEGG or MetaCyc, so a group may be only a fragment of its pathway.

1. inosine:phosphate alpha-D-ribosyltransferase, EC 2.4.2.1, 2.4.2.15
   Phosphate + Inosine <-> HYXN + Ribose 1-phosphate  (cytosol)
   Genes: NTHER_RS08415

2. IMP:diphosphate phospho-D-ribosyltransferase, EC 2.4.2.8
   PRPP + HYXN -> PPi + H+ + IMP  (cytosol)
   Genes: NTHER_RS00455

3. IMP:L-aspartate ligase (GDP-forming), EC 6.3.4.4
   GTP + L-Aspartate + IMP -> Phosphate + GDP + 2 H+ + Adenylosuccinate  (cytosol)
   Genes: NTHER_RS14695

4. N6-(1,2-dicarboxyethyl)AMP AMP-lyase (fumarate-forming), EC 4.3.2.2
   Adenylosuccinate <-> AMP + Fumarate  (cytosol)
   Genes: NTHER_RS02415

5. 1-(5'-Phosphoribosyl)-5-amino-4-(N-succinocarboxamide)-imidazole AMP-lyase, EC 4.3.2.2
   SAICAR <-> H+ + Fumarate + AICAR  (cytosol)
   Genes: NTHER_RS02415

6. 10-Formyltetrahydrofolate:5'-phosphoribosyl-5-amino-4-imidazolecarboxamide formyltransferase, EC 2.1.2.3
   10-Formyltetrahydrofolate + AICAR <-> Tetrahydrofolate + FAICAR  (cytosol)
   Genes: NTHER_RS02430

7. 10-Formyltetrahydrofolate:5'-phosphoribosylglycinamide formyltransferase, EC 2.1.2.2
   10-Formyltetrahydrofolate + GAR <-> H+ + Tetrahydrofolate + N-Formyl-GAR  (cytosol)
   Genes: NTHER_RS02425

8. 5'-Phosphoribosylformylglycinamide:L-glutamine amido-ligase (ADP-forming), EC 6.3.5.3
   H2O + ATP + L-Glutamine + N-Formyl-GAR -> ADP + Phosphate + L-Glutamate + H+ + 5'-Phosphoribosylformylglycinamidine  (cytosol)
   Genes: NTHER_RS05565

9. 2-(Formamido)-N1-(5-phosphoribosyl)acetamidine cyclo-ligase (ADP-forming), EC 6.3.3.1
   ATP + 5'-Phosphoribosylformylglycinamidine <-> ADP + Phosphate + H+ + AIR  (cytosol)
   Genes: NTHER_RS02420

10. IMP 1,2-hydrolase (decyclizing), EC 2.1.2.3, 3.5.4.10
   H2O + IMP <-> FAICAR  (cytosol)
   Genes: NTHER_RS02430

11. IMP:NAD+ oxidoreductase, EC 1.1.1.205
   H2O + NAD + IMP <-> NADH + H+ + XMP  (cytosol)
   Genes: NTHER_RS00195

12. Xanthosine-5'-phosphate:ammonia ligase (AMP-forming), EC 6.3.4.1, 6.3.5.2
   ATP + NH3 + XMP -> PPi + AMP + 3 H+ + GMP  (cytosol)

13. ATP:GMP phosphotransferase, EC 2.7.4.8
   ATP + H+ + GMP <-> ADP + GDP  (cytosol)
   Genes: NTHER_RS06730

14. hypoxanthine:NAD+ oxidoreductase, EC 1.17.1.4
   H2O + NAD + HYXN <-> NADH + H+ + XAN  (cytosol)
   Genes: (NTHER_RS10930 and NTHER_RS03960 and NTHER_RS10935) or (NTHER_RS03970 and NTHER_RS10945) or (NTHER_RS10940 and NTHER_RS03965)

15. xanthine:NAD+ oxidoreductase, EC 1.1.1.204, 1.17.1.4
   H2O + NAD + XAN -> NADH + H+ + Urate  (cytosol)
   Genes: NTHER_RS03960 and NTHER_RS10935 and NTHER_RS03970 and NTHER_RS10945 and NTHER_RS10940 and NTHER_RS03965 and NTHER_RS10930

16. Xanthosine ribohydrolase, EC 3.2.2.1, 3.2.2.8
   H2O + Xanthosine <-> D-Ribose + XAN  (cytosol)
   Genes: NTHER_RS11710

17. Adenosine ribohydrolase, EC 3.2.2.1, 3.2.2.7, 3.2.2.8
   H2O + Adenosine <-> D-Ribose + Adenine  (cytosol)
   Genes: NTHER_RS11710

18. Inosine ribohydrolase, EC 3.2.2.1, 3.2.2.2, 3.2.2.8
   H2O + Inosine <-> D-Ribose + HYXN  (cytosol)
   Genes: NTHER_RS11710

19. Guanosine ribohydrolase, EC 3.2.2.1, 3.2.2.8
   H2O + Guanosine <-> D-Ribose + Guanine  (cytosol)
   Genes: NTHER_RS11710

20. guanosine:phosphate alpha-D-ribosyltransferase, EC 2.4.2.1, 2.4.2.15
   Phosphate + Guanosine <-> Guanine + Ribose 1-phosphate  (cytosol)
   Genes: NTHER_RS08415

21. GMP:diphosphate 5-phospho-alpha-D-ribosyltransferase, EC 2.4.2.22, 2.4.2.7, 2.4.2.8
   PRPP + Guanine -> PPi + H+ + GMP  (cytosol)
   Genes: NTHER_RS00455

22. Deoxyguanosine:orthophosphate ribosyltransferase, EC 2.4.2.1, 2.4.2.4
   Phosphate + Deoxyguanosine <-> Guanine + deoxyribose-1-phosphate  (cytosol)
   Genes: NTHER_RS08415

23. Deoxyadenosine:orthophosphate ribosyltransferase, EC 2.4.2.1
   Phosphate + Deoxyadenosine <-> Adenine + deoxyribose-1-phosphate  (cytosol)
   Genes: NTHER_RS08415

24. AMP:diphosphate phospho-D-ribosyltransferase, EC 2.4.2.7, 2.4.2.8
   PRPP + Adenine -> PPi + AMP + H+  (cytosol)
   Genes: NTHER_RS04850

25. Adenosine:phosphate alpha-D-ribosyltransferase, EC 2.4.2.1
   Phosphate + Adenosine <-> Adenine + Ribose 1-phosphate  (cytosol)
   Genes: NTHER_RS08415

26. Xanthosine:orthophosphate ribosyltransferase, EC 2.4.2.-, 2.4.2.1
   Phosphate + Xanthosine <-> XAN + Ribose 1-phosphate  (cytosol)
   Genes: NTHER_RS08415

27. XMP:pyrophosphate phosphoribosyltransferase, EC 2.4.2.22, 2.4.2.8
   PRPP + XAN -> PPi + H+ + XMP  (cytosol)
   Genes: NTHER_RS00455

28. Deoxyinosine:orthophosphate ribosyltransferase, EC 2.4.2.1, 2.4.2.4
   Phosphate + Deoxyinosine <-> HYXN + deoxyribose-1-phosphate  (cytosol)
   Genes: NTHER_RS08415

29. ATP:AMP phosphotransferase, EC 2.7.4.3
   ATP + AMP + H+ <-> 2 ADP  (cytosol)
   Genes: NTHER_RS01200

30. 1-(5-Phospho-D-ribosyl)-5-amino-4-imidazolecarboxylate carboxy-lyase, EC 4.1.1.21
   H+ + 5'-Phosphoribosyl-4-carboxy-5-aminoimidazole -> CO2 + AIR  (cytosol)
   Genes: (NTHER_RS02405 and NTHER_RS02410) or NTHER_RS02405 or NTHER_RS02410

31. 2'-Deoxyguanosine 5'-triphosphate:oxydized-thioredoxin 2'-oxidoreductase, EC 1.17.4.2
   GTP + trdrd -> H2O + dGTP + trdox  (cytosol)
   Genes: NTHER_RS00725

32. ATP:dGDP phosphotransferase, EC 2.7.4.6
   ATP + dGDP <-> ADP + dGTP  (cytosol)
   Genes: NTHER_RS08115

33. rxn04457
   5-Hydroxy-2-oxo-4-ureido-2,5-dihydro-1H-imidazole-5-carboxylate -> CO2 + (R)-Allantoin  (cytosol)

34. ATP:deoxyguanosine 5'-phosphotransferase, EC 2.7.1.113
   ATP + Deoxyguanosine <-> ADP + H+ + dGMP  (cytosol)
   Genes: NTHER_RS03535

35. ATP:(d)GMP phosphotransferase, EC 2.7.4.12, 2.7.4.8
   ATP + H+ + dGMP <-> ADP + dGDP  (cytosol)
   Genes: NTHER_RS06730

36. 5-phosphoribosylamine:diphosphate phospho-alpha-D-ribosyltransferase (glutamate-amidating), EC 2.4.2.14
   H2O + L-Glutamine + PRPP -> PPi + L-Glutamate + H+ + 5-Phosphoribosylamine  (cytosol)
   Genes: NTHER_RS05810

37. 5-Phospho-D-ribosylamine:glycine ligase (ADP-forming), EC 6.3.4.13
   ATP + Glycine + 5-Phosphoribosylamine -> ADP + Phosphate + H+ + GAR  (cytosol)
   Genes: NTHER_RS02435

38. ATP:GDP phosphotransferase, EC 2.7.4.6
   ATP + GDP <-> ADP + GTP  (cytosol)
   Genes: NTHER_RS08115

39. 1-(5-Phosphoribosyl)-5-amino-4-carboxyimidazole:L-aspartate ligase (ADP-forming), EC 6.3.2.6
   ATP + L-Aspartate + 5'-Phosphoribosyl-4-carboxy-5-aminoimidazole -> ADP + Phosphate + H+ + SAICAR  (cytosol)
   Genes: NTHER_RS04385

40. ATP:IDP phosphotransferase, EC 2.7.4.6
   ATP + IDP <-> ADP + ITP  (cytosol)
   Genes: NTHER_RS08115

41. ADPribose ribophosphohydrolase, EC 3.6.1.-, 3.6.1.13, 3.6.1.21
   H2O + ADPribose -> AMP + 2 H+ + ribose-5-phosphate  (cytosol)
   Genes: NTHER_RS08450

42. ATP:deoxyadenosine 5'-phosphotransferase, EC 2.7.1.76
   ATP + Deoxyadenosine <-> ADP + H+ + dAMP  (cytosol)
   Genes: NTHER_RS03535

43. ATP:dAMP phosphotransferase, EC 2.7.4.11, 2.7.4.3
   ATP + H+ + dAMP <-> ADP + dADP  (cytosol)
   Genes: NTHER_RS01200

44. ATP:dADP phosphotransferase, EC 2.7.4.6
   ATP + dADP <-> ADP + dATP  (cytosol)
   Genes: NTHER_RS08115

45. ATP:GTP 3'-diphosphotransferase, EC 2.7.6.5
   ATP + GTP <-> AMP + 2 H+ + Guanosine 5'-triphosphate,3'-diphosphate  (cytosol)
   Genes: NTHER_RS06530

46. ATP diphosphate-lyase (cyclizing; 3',5'-cyclic-AMP-forming), EC 4.6.1.1
   ATP -> PPi + H+ + cAMP  (cytosol)
   Genes: NTHER_RS05375 or NTHER_RS05375

47. 2'-Deoxyadenosine 5'-triphosphate:oxydized-thioredoxin 2'-oxidoreductase, EC 1.17.4.2
   ATP + trdrd -> H2O + dATP + trdox  (cytosol)
   Genes: NTHER_RS00725

Genes: NTHER_RS00455, NTHER_RS08415, NTHER_RS02415, NTHER_RS10930, NTHER_RS03960, NTHER_RS10935, NTHER_RS03970, NTHER_RS10945, NTHER_RS10940, NTHER_RS03965, NTHER_RS01200, NTHER_RS02405, NTHER_RS02410, NTHER_RS00725, NTHER_RS03535, NTHER_RS11710, NTHER_RS04850, NTHER_RS05810, NTHER_RS08115, NTHER_RS14695, NTHER_RS06730, NTHER_RS04385, NTHER_RS02430, NTHER_RS08450, NTHER_RS02435, NTHER_RS06530, NTHER_RS05375, NTHER_RS02420, NTHER_RS00195, NTHER_RS05565, NTHER_RS02425

Subsystem: Purine metabolism